One subsystem of AGORA2 Enterococcus faecalis SF339, a genome-scale metabolic model of Enterococcus faecalis SF339, version 2.01: 17 reactions and 22 genes.

1. acetaldehyde dehydrogenase (acetylating), EC 1.2.1.10
   Acetaldehyde + CoA + NAD+ <-> Acetyl-CoA + H+ + NADH  (cytosol)
   Genes: WOG_RS08215 or WOG_RS11565
   MetaNetX MNXR353

2. Acetyl-CoA:carbon-dioxide ligase (ADP-forming), EC 6.4.1.2
   Acetyl-CoA + Carboxybiotin-carboxyl-carrier protein -> Holocarboxylase (biotin covalent bound to Lys residue of apoC) + Malonyl-CoA  (cytosol)
   Genes: WOG_RS17060 and WOG_RS17055
   MetaNetX MNXR48676

3. Pyruvate-flavodoxin oxidoreductase (EC 1.2.7.-), EC 1.2.7.1
   Acetyl-CoA + CO2 + Reduced ferredoxin <-> CoA + Oxidized ferredoxin + H+ + Pyruvate  (cytosol)
   Genes: WOG_RS14040 or WOG_RS15475
   MetaNetX MNXR84837

4. pyruvate formate lyase, EC 2.3.1.54
   CoA + Pyruvate -> Acetyl-CoA + Formate  (cytosol)
   Genes: WOG_RS11510 or WOG_RS11505
   MetaNetX MNXR4175

5. phosphotransacetylase, EC 2.3.1.8
   Acetyl-CoA + phosphate <-> Acetyl phosphate + CoA  (cytosol)
   Genes: WOG_RS08470
   MetaNetX MNXR4502

6. acetate kinase, EC 2.7.2.1
   Acetate + ATP <-> Acetyl phosphate + ADP  (cytosol)
   Genes: WOG_RS13165
   MetaNetX MNXR390

7. alcohol dehydrogenase (glycerol), EC 1.1.1.1
   D-Glyceraldehyde + H+ + NADH <-> Glycerol + NAD+  (cytosol)
   Genes: WOG_RS08215 or WOG_RS11610
   MetaNetX MNXR68334

8. alcohol dehydrogenase (butanol), EC 1.1.1.-
   butanol + NAD+ <-> Butanal + H+ + NADH  (cytosol)
   Genes: unknown gene and WOG_RS04635
   MetaNetX MNXR15352

9. Dihydroxyacetone phosphotransferase, EC 2.7.1.121
   glycerone + Phosphoenolpyruvate -> Dihydroxyacetone phosphate + Pyruvate  (cytosol)
   Genes: WOG_RS10610 or WOG_RS10610 or WOG_RS10620 or WOG_RS10615
   MetaNetX MNXR1539

10. Methylglyoxal Synthase, EC 4.2.3.3
   Dihydroxyacetone phosphate -> methylglyoxal + phosphate  (cytosol)
   Genes: WOG_RS08420
   Rhea 17940; KEGG R01016; MetaNetX MNXR101551

11. Lactoylglutathione Lyase, EC 4.4.1.5
   Reduced glutathione + methylglyoxal -> (R)-S-lactoylglutathionate(1-)  (cytosol)
   Genes: WOG_RS09490
   Rhea 19072; KEGG R02530; MetaNetX MNXR100355

12. Hydroxyacylglutathione Hydrolase, EC 3.1.2.6
   H2O + (R)-S-lactoylglutathionate(1-) -> Reduced glutathione + H+ + D-lactate  (cytosol)
   Genes: WOG_RS15035
   Rhea 25248; KEGG R01736; MetaNetX MNXR100353

13. Lactaldehyde Dehydrogenase, EC 1.2.1.22
   H2O + (S)-lactaldehyde + NAD+ -> 2 H+ + L-lactate + NADH  (cytosol)
   Genes: WOG_RS04915
   Rhea 14280; KEGG R01446; MetaNetX MNXR101018

14. L-Lactate dehydrogenase, irreversible
   2 Ferricytochrome c + L-lactate -> 2 Ferrocytochrome C + 2 H+ + Pyruvate  (cytosol)
   Genes: WOG_RS06995 or WOG_RS04920

15. L-Lactate dehydrogenase (ubiquinone), EC 1.1.2.3
   L-lactate + Ubiquinone-8 -> Pyruvate + Ubiquinol-8  (cytosol)
   Genes: WOG_RS06995 or WOG_RS04920
   MetaNetX MNXR55668

16. L-Lactate dehydrogenase (menaquinone), EC 1.1.2.3
   L-lactate + Menaquinone 8 -> Menaquinol 8 + Pyruvate  (cytosol)
   Genes: WOG_RS04920 or WOG_RS06995
   MetaNetX MNXR69304

17. Malic Enzyme (NADP), EC 1.1.1.40
   L-malate + NADP+ -> CO2 + NADPH + Pyruvate  (cytosol)
   Genes: WOG_RS09955
   Rhea 18256; KEGG R00216; MetaNetX MNXR101443

Subsystem: Pyruvate metabolism